Reactions with no subsystem in an organism or community that the file does not name
Subsystem of SRR9274739.asm1 (Gibbons-Lab/2021_microbiome_course_data), a genome-scale metabolic model of an organism or community that the file does not name. It holds 48 reactions and 34 genes.

1. Aryl alcohol dehydrogenase
   NADH + Phenylacetaldehyde <-> NAD+ + Phenylethyl alcohol  (cytosol)
   Genes: k141_115_13

2. Phosphoadenylyl selenate reductase  thioredoxin
   3'-Phosphoadenylylselenate + Reduced thioredoxin -> 2 H+ + Adenosine 3',5'-bisphosphate + Selenite + Oxidized thioredoxin  (cytosol)
   Genes: k141_120_1 or k141_128_41 or k141_159_8

3. Phosphomethylpyrimidine synthase
   5-amino-1-(5-phospho-D-ribosyl)imidazole + S-Adenosyl-L-methionine -> 4-Amino-2-methyl-5-phosphomethylpyrimidine + Carbon monoxide + 5'-Deoxyadenosine + Formate + H+ + L-Methionine  (cytosol)
   Genes: k141_154_10

4. 4-amino-5-hydroxymethyl-2-methylpyrimidine 5-phosphotransferase (ATP)
   4-Amino-2-methyl-5-phosphomethylpyrimidine + ATP -> 2-Methyl-4-amino-5-hydroxymethylpyrimidine diphosphate + ADP + H+  (cytosol)

5. Biomass reaction
   0.000223 10-Formyltetrahydrofolate + 0.513689 L-Alanine + 0.000223 S-Adenosyl-L-methionine + 0.295792 L-Arginine + 0.241055 L-Asparagine + 0.241055 L-Aspartate + 54.1248 ATP + 0.005205 Calcium + 0.005205 Chloride + 0.000576 CoA + 0.0001 Co2+ + 0.133508 CTP + 0.000709 Copper + 0.09158 L-Cysteine + 0.026166 DATP + 0.027017 DCTP + 0.027017 DGTP + 0.026166 DTTP + 0.000223 FAD + 0.006715 Fe2+ + 0.007808 Iron (Fe3+) + 0.26316 L-Glutamine + 0.26316 L-Glutamate + 0.612638 Glycine + 0.215096 GTP + 48.6015 H2O + 0.094738 L-Histidine + 0.290529 L-Isoleucine + 0.195193 Potassium + 0.450531 L-Leucine + 0.343161 L-Lysine + 0.153686 L-Methionine + 0.008675 Magnesium + 0.000223 5,10-Methylenetetrahydrofolate + 0.000691 Manganese + 0.0001 Menaquinol 8 + 0.001831 NAD+ + 0.000447 NADP+ + 0.185265 L-Phenylalanine + 0.221055 L-Proline + 0.000223 Pyridoxal 5'-phosphate + 0.000223 Riboflavin C17H20N4O6 + 0.215792 L-Serine + 0.004338 Sulfate + 0.000223 5,6,7,8-Tetrahydrofolate + 0.000223 Thiamine diphosphate + 0.253687 L-Threonine + 0.056843 L-Tryptophan + 0.137896 L-Tyrosine + 0.1 Undecaprenyl-diphospho-N-acetylmuramoyl-(N-acetylglucosamine)-L-ala-D-glu-meso-2,6-diaminopimeloyl-D-ala-D-ala + 0.144104 UTP + 0.423162 L-Valine + 0.000341 Zinc -> 53.95 ADP + 53.95 H+ + 53.9457 Phosphate + 0.773903 Diphosphate  (cytosol)

6. Alcohol dehydrogenase  forward rxn  ethanol   acetaldehyde
   Ethanol + Pyrroloquinoline-quinone -> Acetaldehyde + Reduced pyrroloquinoline-quinone  (periplasm)
   Genes: k141_33_57

7. Anthranilate synthase (NH3)
   Chorismate + Ammonia -> Anthranilate + H2O + Pyruvate  (cytosol)
   Genes: k141_77_5 and k141_77_6

8. Pyruvate acetaldehydetransferase (decarboxylating)
   2 H+ + Pyruvate + Thiamine diphosphate -> 2-(alpha-Hydroxyethyl)thiamine diphosphate + CO2  (cytosol)
   Genes: k141_107_42

9. 2-aceto-2-hydroxybutanoate synthase
   2-(alpha-Hydroxyethyl)thiamine diphosphate + 2-Oxobutanoate -> (S)-2-Aceto-2-hydroxybutanoate + H+ + Thiamine diphosphate  (cytosol)
   Genes: k141_107_42

10. PDC
   2-(alpha-Hydroxyethyl)thiamine diphosphate <-> Acetaldehyde + Thiamine diphosphate  (cytosol)

11. Acetolactate synthase
   2-(alpha-Hydroxyethyl)thiamine diphosphate + Pyruvate -> (S)-2-Acetolactate + H+ + Thiamine diphosphate  (cytosol)
   Genes: k141_107_42

12. L-alanine dehydrogenase
   2 H+ + NADH + Ammonia + Pyruvate -> L-Alanine + H2O + NAD+  (cytosol)
   Genes: k141_152_31

13. L-aspartate oxidase (deaminating; oxaloacetate)
   L-Aspartate + H2O + O2 -> Hydrogen peroxide + H+ + Ammonia + Oxaloacetate  (cytosol)
   Genes: k141_49_15

14. CTP synthase (NH3)
   ATP + Ammonia + UTP -> ADP + CTP + H+ + Phosphate  (cytosol)
   Genes: k141_154_69

15. Diaminohydroxyphosphoribosylaminopyrimidine deaminase
   2 5 Diamino 6 hydroxy 4 5 phosphoribosylamino pyrimidine + H2O -> 5-Amino-6-(5'-phosphoribosylamino)uracil + Ammonia  (cytosol)
   Genes: k141_117_8

16. FGFT
   N2-Formyl-N1-(5-phospho-D-ribosyl)glycinamide + 2 H+ + 5,6,7,8-Tetrahydrofolate -> N1-(5-Phospho-D-ribosyl)glycinamide + H2O + 5,10-Methenyltetrahydrofolate  (cytosol)
   Genes: k141_16_46

17. Flavodoxin reductase (NADPH), EC 1.19.1.1
   Flavodoxin (oxidized) - obsolete + H+ + NADPH -> Flavodoxin (reduced) - obsolete + NADP+  (cytosol)
   Genes: k141_39_6
   KEGG R11485; MetaNetX MNXR99598

18. Aldose 1 epimerase
   D-Galactose <-> Alpha D galactose  (cytosol)
   Genes: k141_120_57

19. Galactokinase
   Alpha D galactose + ATP -> ADP + Alpha-D-Galactose 1-phosphate + H+  (cytosol)
   Genes: k141_120_59

20. Glutamine synthetase
   ATP + L-Glutamate + Ammonia -> ADP + L-Glutamine + Phosphate  (cytosol)
   Genes: k141_0_55 or k141_154_17

21. Glutamyl tRNA synthetase
   ATP + L-Glutamate + TRNA (Glu) -> AMP + L-Glutamyl-tRNA(Glu) + Diphosphate  (cytosol)
   Genes: k141_35_30

22. Glutaredoxin reductase, EC 1.8.4.2
   Glutaredoxin (oxidized) + 2 Reduced glutathione -> Glutaredoxin (reduced) + Oxidized glutathione  (cytosol)
   MetaNetX MNXR100431

23. Histidinol dehydrogenase
   L-Histidinol + NAD+ -> 2 H+ + L-Histidinal + NADH  (cytosol)
   Genes: k141_120_8

24. Histidinal dehydrogenase
   H2O + L-Histidinal + NAD+ -> H+ + L-Histidine + NADH  (cytosol)
   Genes: k141_120_8

25. Hydroxymethylbilane synthase
   H2O + 4 Porphobilinogen -> 4 H+ + Hydroxymethylbilane + 4 Ammonia  (cytosol)

26. 2C-methyl-D-erythritol 2,4 cyclodiphosphate dehydratase (FRDX)
   2-C-methyl-D-erythritol 2,4-cyclodiphosphate + 2 Reduced ferredoxin + H+ -> 2 Oxidized ferredoxin + 1-hydroxy-2-methyl-2-(E)-butenyl 4-diphosphate + H2O  (cytosol)
   Genes: k141_42_27

27. NADH peroxidase, EC 1.11.1.1
   Hydrogen peroxide + H+ + NADH -> 2 H2O + NAD+  (cytosol)
   Genes: k141_27_30 or (k141_45_8 and k141_45_9)
   Rhea 18509, 18510; KEGG R00090; MetaNetX MNXR101879

28. NADH oxidase, EC 1.6.3.1, 1.6.3.3
   H+ + NADH + O2 -> Hydrogen peroxide + NAD+  (cytosol)
   Genes: k141_27_30
   Rhea 11264, 11265; KEGG R07171; MetaNetX MNXR102010

29. Naphthoate synthase a
   H+ + O-Succinylbenzoyl-CoA -> 1,4-Dihydroxy-2-naphthoyl-CoA + H2O  (cytosol)
   Genes: k141_27_36

30. Naphthoate synthase b
   1,4-Dihydroxy-2-naphthoyl-CoA + H2O -> CoA + 1,4-Dihydroxy-2-naphthoate + H+  (cytosol)

31. Pyrodoxine-5-phosphate synthase a
   NAD+ + O-Phospho-4-hydroxy-L-threonine -> 2-Amino-3-oxo-4-phosphonooxybutyrate + H+ + NADH  (cytosol)
   Genes: k141_67_46

32. Pyrodoxine-5-phosphate synthase b
   2-Amino-3-oxo-4-phosphonooxybutyrate + H+ -> 3-Amino-2-oxopropyl phosphate + CO2  (cytosol)

33. Pyrodoxine-5-phosphate synthase c
   3-Amino-2-oxopropyl phosphate + 1-deoxy-D-xylulose 5-phosphate <-> 2 H2O + H+ + Pyridoxine 5'-phosphate + Phosphate  (cytosol)
   Genes: k141_1_20

34. Prenyl transferase
   Farnesyl diphosphate + 4 Isopentenyl diphosphate -> All-trans-Heptaprenyl diphosphate + 4 Diphosphate  (cytosol)
   Genes: k141_49_107

35. L-threonine deaminase
   L-Threonine -> 2-Oxobutanoate + H+ + Ammonia  (cytosol)
   Genes: k141_5_51

36. Tryptophan synthase
   C'-(3-Indolyl)-glycerol 3-phosphate -> Glyceraldehyde 3-phosphate + Indole  (cytosol)
   Genes: k141_77_10 and k141_77_4

37. Tryptophan synthase
   Indole + L-Serine <-> H2O + L-Tryptophan  (cytosol)
   Genes: k141_77_10 and k141_77_4

38. Aromatic amino acid aminotransferase phenylalanine
   Indolepyruvate + L-Phenylalanine <-> Phenylpyruvate + L-Tryptophan  (cytosol)
   Genes: k141_44_14

39. Aromatic amino acid aminotransferase phenylalanine
   4-Methyl-2-oxopentanoate + L-Phenylalanine <-> L-Leucine + Phenylpyruvate  (cytosol)
   Genes: k141_44_14

40. Aromatic amino acid aminotransferase tryptophan
   4-Methyl-2-oxopentanoate + L-Tryptophan <-> Indolepyruvate + L-Leucine  (cytosol)
   Genes: k141_44_14

41. Aromatic amino acid aminotransferase tryptophan
   (S)-3-Methyl-2-oxopentanoate + L-Tryptophan <-> L-Isoleucine + Indolepyruvate  (cytosol)
   Genes: k141_44_14

42. Aromatic amino acid aminotransferase phenylalanine
   (S)-3-Methyl-2-oxopentanoate + L-Phenylalanine <-> L-Isoleucine + Phenylpyruvate  (cytosol)
   Genes: k141_44_14

43. Aromatic amino acid aminotransferase tyrosine
   (S)-3-Methyl-2-oxopentanoate + L-Tyrosine <-> 3-(4-Hydroxyphenyl)pyruvate + L-Isoleucine  (cytosol)
   Genes: k141_44_14

44. Aromatic amino acid aminotransferase tyrosine
   4-Methyl-2-oxopentanoate + L-Tyrosine <-> 3-(4-Hydroxyphenyl)pyruvate + L-Leucine  (cytosol)
   Genes: k141_44_14

45. Aromatic amino acid aminotransferase tyrosine
   Phenylpyruvate + L-Tyrosine <-> 3-(4-Hydroxyphenyl)pyruvate + L-Phenylalanine  (cytosol)
   Genes: k141_44_14

46. Aromatic amino acid aminotransferase tyrosine
   Indolepyruvate + L-Tyrosine <-> 3-(4-Hydroxyphenyl)pyruvate + L-Tryptophan  (cytosol)
   Genes: k141_44_14

47. Glycine oxidoreductase (NADH)
   Glyoxylate + 2 H+ + NADH + Ammonia -> Glycine + H2O + NAD+  (cytosol)
   Genes: k141_152_31

48. Glycine oxidase
   Glycine + H2O + O2 -> Glyoxylate + Hydrogen peroxide + H+ + Ammonia  (cytosol)
   Genes: k141_154_11

Genes: k141_115_13, k141_107_42, k141_120_1, k141_128_41, k141_159_8, k141_154_10, k141_152_31, k141_33_57, k141_77_5, k141_77_6, k141_49_15, k141_154_69, k141_117_8, k141_16_46, k141_39_6, k141_120_59, k141_120_57, k141_0_55, k141_154_17, k141_35_30, k141_154_11, k141_120_8, k141_42_27, k141_27_30, k141_45_8, k141_45_9, k141_27_36, k141_67_46, k141_1_20, k141_49_107, k141_5_51, k141_77_10, k141_77_4, k141_44_14